Organism: Bos taurus
Category: Metabolite Pathway / Metabolic
Propagated by homology from SMP0018693

Steps:
1. NADH + Dihydroxyacetone phosphate + Hydrogen Ion => NAD + Glycerol 3-phosphate; catalysed by Glycerol-3-phosphate dehydrogenase [NAD(+)], cytoplasmic (GPD1)
2. Stearoyl-CoA + Glycerol 3-phosphate => Coenzyme A + LPA(18:0/0:0); catalysed by Dihydroxyacetone phosphate acyltransferase (GNPAT)
3. Transport: LPA(18:0/0:0) [Mitochondrial Outer Membrane] => LPA(18:0/0:0) [Endoplasmic Reticulum Membrane]
4. LPA(18:0/0:0) + Adrenoyl-CoA => Coenzyme A + PA(18:0/22:4(7Z,10Z,13Z,16Z)); catalysed by 1-acyl-sn-glycerol-3-phosphate acyltransferase alpha (AGPAT1)
5. Water + PA(18:0/22:4(7Z,10Z,13Z,16Z)) => DG(18:0/22:4(7Z,10Z,13Z,16Z)/0:0) + Phosphate; catalysed by Lipin 1 (LPIN1)
6. Clupanodonoyl-CoA + DG(18:0/22:4(7Z,10Z,13Z,16Z)/0:0) => Coenzyme A + TG(18:0/22:4(7Z,10Z,13Z,16Z)/22:5(7Z,10Z,13Z,16Z,19Z)); catalysed by Diacylglycerol O-acyltransferase 1 (DGAT1)

Linked pathways:
Glycolysis via Dihydroxyacetone phosphate

Proteins:
Glycerol-3-phosphate dehydrogenase [NAD(+)], cytoplasmic (GPD1, Q5EA88); Dihydroxyacetone phosphate acyltransferase (GNPAT, A4IF87); Lipin 1 (LPIN1, E1BPE8); Diacylglycerol O-acyltransferase 1 (DGAT1, Q8MK44); 1-acyl-sn-glycerol-3-phosphate acyltransferase alpha (AGPAT1, Q95JH2)

Metabolites:
Adrenoyl-CoA; Clupanodonoyl-CoA; Coenzyme A; DG(18:0/22:4(7Z,10Z,13Z,16Z)/0:0); Dihydroxyacetone phosphate; Glycerol 3-phosphate; Hydrogen Ion; LPA(18:0/0:0); NAD; NADH; PA(18:0/22:4(7Z,10Z,13Z,16Z)); Phosphate; Stearoyl-CoA; TG(18:0/22:4(7Z,10Z,13Z,16Z)/22:5(7Z,10Z,13Z,16Z,19Z)); Water

Summary:
A triglyceride (TG, triacylglycerol, TAG, or triacylglyceride) is an ester derived from glycerol and three fatty acids. Triglycerides are the main constituents of body fat in humans and other animals, as well as vegetable fat. They are also present in the blood to enable the bidirectional transference of adipose fat and blood glucose from the liver, and are a major component of human skin oils (Wikipedia). De novo biosynthesis of triglycerides is also known as the phosphatidic acid pathway, and it is mainly associated with the liver and adipose tissue. All membrane-localized enzymes are coloured dark green in the image. First, dihydroxyacetone phosphate (or glycerone phosphate) from glycolysis is used by the cytosolic enzyme glycerol-3-phosphate dehydrogenase [NAD(+)] to synthesize sn-glycerol 3-phosphate. Second, the mitochondrial outer membrane enzyme glycerol-3-phosphate acyltransferase esterifies an acyl-group to the sn-1 position of sn-glycerol 3-phosphate to form 1-acyl-sn-glycerol 3-phosphate (lysophosphatidic acid or LPA). The next three steps are localized to the endoplasmic reticulum membrane. The enzyme 1-acyl-sn-glycerol-3-phosphate acyltransferase converts LPA into phosphatidic acid (1,2-diacyl-sn-glycerol 3-phosphate) by esterifying an acyl-group to the sn-2 position of the glycerol backbone. Next, magnesium-dependent phosphatidate phosphatase catalyzes the conversion of phosphatidic acid into diacylglycerol. Last, the enzyme diacylglycerol O-acyltransferase synthesizes triacylglycerol from diacylglycerol and a fatty acyl-CoA.

References:
PMID 8944226, PMID 16305752, PMID 11860120, PMID 19393038, PMID 11827942, PMID 12077321

Pathway: De Novo Triacylglycerol Biosynthesis TG(18:0/22:4(7Z,10Z,13Z,16Z)/22:5(7Z,10Z,13Z,16Z,19Z)) (SMP0074830, PW075846)